Tryptophan metabolism - Bacteroides fragilis BOB25
KEGG pathway bfb00380
Organism: Bacteroides fragilis BOB25 (Prokaryotes > Bacteria > Bacteroidota > Bacteroides)
The steps and any description are KEGG's general ones. This genome's genes are matched to them by orthology.
Class: Metabolism > Amino acid metabolism

## Reactions
- 3-Hydroxyanthranilate => Cinnavalininate. 2 3-Hydroxyanthranilate + 4 Oxygen <=> Cinnavalininate + 2 Superoxide + 2 Hydrogen peroxide + 2 H+ (R02670, EC 1.11.1.6). Catalysed by catalase: VU15_05380.
- 2-Oxoadipate => Glutaryl-CoA. 2-Oxoadipate + CoA + NAD+ <=> Glutaryl-CoA + CO2 + NADH + H+ (R01933, EC 1.2.1.-). Catalysed by dihydrolipoyl dehydrogenase: VU15_06840, VU15_21415; 2-oxoglutarate dehydrogenase E2 component (dihydrolipoamide succinyltransferase): VU15_06850.
